OUT in Escherichia coli str. K-12 substr. MG1655
Subsystem of E. coli pyk5h (JBEI/jqmm), a genome-scale metabolic model of Escherichia coli str. K-12 substr. MG1655. It holds 3 reactions.

1. BiomassEcoli
   0.05 5 Methyltetrahydrofolate + 5e-05 Acetyl CoA + 0.488 L Alanine + 0.001 AMP + 0.281 L Arginine + 0.229 L Asparagine + 0.229 L Aspartate + 45.7318 ATP + 0.000129 Cardiolipin Ecoli + 6e-06 CoA + 0.126 CTP + 0.087 L Cysteine + 0.0247 dATP + 0.0254 dCTP + 0.0254 dGTP + 0.0247 dTTP + 1e-05 FAD + 0.25 L Glutamine + 0.25 L Glutamate + 0.582 Glycine + 0.154 glycogen + 0.203 GTP + 45.5608 H2O + 0.09 L Histidine + 0.276 L Isoleucine + 0.428 L Leucine + 0.0084 lipopolysaccharide Ecoli + 0.326 L Lysine + 0.146 L Methionine + 0.00215 NAD+ + 5e-05 Nicotinamide adenine dinucleotide reduced + 0.00013 NADP+ + 0.0004 Nicotinamide adenine dinucleotide phosphate reduced + 0.001935 Phosphatidylethanolamine ecoli + 0.0276 Peptidoglycan subunit of Escherichia coli + 0.000464 Phosphatidylglycerol Ecoli + 0.176 L Phenylalanine + 0.21 L Proline + 5.2e-05 phosphatidylserine Ecoli + 0.035 Putrescine + 0.205 L Serine + 0.007 Spermidine + 3e-06 Succinyl CoA + 0.241 L Threonine + 0.054 L Tryptophan + 0.131 L Tyrosine + 0.003 UDPglucose + 0.136 UTP + 0.402 L Valine => 45.5608 ADP + 45.5603 H + 45.5628 Phosphate + 0.7302 Diphosphate  (cytosol)

Boundary reactions, extracellular space, leaves the system: Acetate.

Boundary reactions, extracellular space, enters the system: D Glucose.